1018_or_mb1_mdr_rdr_dp_mb2_lib_bz_fix (JorgeAEP/JorgeEspejel_MasterThesis): Glycine and Serine Metabolism
Organism: an organism or community that the file does not name
13 reactions and 23 genes.
The model file names no subsystems; reactions are grouped by the subsystem or pathway that their identifiers have in BiGG, VMH, KEGG or MetaCyc, so a group may be only a fragment of its pathway.

1. Alanine glyoxylate aminotransferase  irreversible, EC 2.6.1.44
   L-Alanine + Glyoxylate <-> Glycine + Pyruvate  (cytosol)
   Genes: ALHEKM_06452

2. Glycine hydroxymethyltransferase, reversible, EC 2.1.2.1
   L-Serine + 5,6,7,8-Tetrahydrofolate <-> Glycine + H2O + 5,10-Methylenetetrahydrofolate  (cytosol)
   Genes: ALHEKM_03140 or ALHEKM_05549

3. D-serine dehydrogenase
   Nicotinamide adenine dinucleotide phosphate + D-Serine <-> 2-Aminomalonate semialdehyde + H+ + Nicotinamide adenine dinucleotide phosphate - reduced  (cytosol)
   Genes: ALHEKM_06291

4. L-serine dehydrogenase, EC 1.1.1.276
   Nicotinamide adenine dinucleotide phosphate + L-Serine <-> 2-Aminomalonate semialdehyde + H+ + Nicotinamide adenine dinucleotide phosphate - reduced  (cytosol)
   Genes: ALHEKM_06291 or ALHEKM_06510

5. Homoserine dehydrogenase  NADH   irreversible, EC 1.1.1.3
   L-Aspartate 4-semialdehyde + H+ + Nicotinamide adenine dinucleotide - reduced -> L-Homoserine + Nicotinamide adenine dinucleotide  (cytosol)
   Genes: ALHEKM_02754

6. Phosphoglycerate dehydrogenase, EC 1.1.1.95
   3-Phospho-D-glycerate + Nicotinamide adenine dinucleotide -> 3-Phosphohydroxypyruvate + H+ + Nicotinamide adenine dinucleotide - reduced  (cytosol)
   Genes: ALHEKM_00368 or ALHEKM_02498 or ALHEKM_03387 or ALHEKM_04958 or ALHEKM_05589 or ALHEKM_05911

7. Phosphoserine transaminase, EC 2.6.1.52
   3-Phosphohydroxypyruvate + L-Glutamate -> 2-Oxoglutarate + O-Phospho-L-serine  (cytosol)
   Genes: ALHEKM_04489

8. Phosphoserine phosphatase (L-serine), EC 3.1.3.3
   H2O + O-Phospho-L-serine -> Phosphate + L-Serine  (cytosol)
   Genes: ALHEKM_03327 or (ALHEKM_03916 and ALHEKM_06250)

9. L-serine deaminase, EC 4.3.1.15, 4.3.1.17, 4.3.1.19
   L-Serine -> Ammonium + Pyruvate  (cytosol)
   Genes: ALHEKM_04853 or ALHEKM_06595 or ALHEKM_06801

10. Sarcosine oxidase, EC 1.5.3.1
   H2O + O2 + Sarcosine -> Formaldehyde + Glycine + Hydrogen peroxide  (cytosol)
   Genes: ALHEKM_04811

11. D-serine deaminase, EC 4.3.1.18
   D-Serine -> Ammonium + Pyruvate  (cytosol)
   Genes: ALHEKM_04197

12. S-2-hydroxyglutarate oxidase
   (S)-2-Hydroxyglutarate + O2 -> 2-Oxoglutarate + Hydrogen peroxide  (cytosol)
   Genes: ALHEKM_04102

13. L-threonine dehydrogenase, EC 1.1.1.103
   Nicotinamide adenine dinucleotide + L-Threonine -> L-2-Amino-3-oxobutanoate + H+ + Nicotinamide adenine dinucleotide - reduced  (cytosol)
   Genes: ALHEKM_05122